Pathway: Novobiocin biosynthesis - Stutzerimonas stutzeri A1501
KEGG pathway psa00401
Organism: Stutzerimonas stutzeri A1501 (Prokaryotes > Bacteria > other Gammaproteobacteria > Stutzerimonas)
Genes are placed on KEGG's reference pathway by orthology. The organism may not use every step.
Class: Metabolism > Biosynthesis of other secondary metabolites

[Reactions]
* L-Tyrosine <=> 3-(4-Hydroxyphenyl)pyruvate. L-Tyrosine + 2-Oxoglutarate <=> 3-(4-Hydroxyphenyl)pyruvate + L-Glutamate (R00734, EC 2.6.1.1, 2.6.1.57, 2.6.1.9). Catalysed by aspartate aminotransferase: phhC (PST_3564); histidinol-phosphate aminotransferase: hisC (PST_1047), hisC2 (PST_2340); aromatic-amino-acid transaminase: aspC (PST_2998).
* Prephenate => 3-(4-Hydroxyphenyl)pyruvate. Prephenate + NAD+ <=> 3-(4-Hydroxyphenyl)pyruvate + CO2 + NADH + H+ (R01728, EC 1.3.1.12). Catalysed by cyclohexadieny/prephenate dehydrogenase / 3-phosphoshikimate 1-carboxyvinyltransferase: PST_2339.
